One subsystem of Path2Models BMID000000140966, a genome-scale metabolic model of Chloroflexus aurantiacus (strain ATCC 29366 / DSM 635 / J-10-fl): 11 reactions and 10 genes.
The model assigns no subsystems; reactions are grouped by the KEGG pathway of their KEGG reaction, so a group may be only a fragment of its pathway. Arrows are two-way because the pipeline did not curate directions.

1. ATP:thiamine-diphosphate phosphotransferase, EC 2.7.4.15, 2.7.6.2
   Thiamin triphosphate + ADP <=> ATP + Thiamine diphosphate  (intracellular)
   Genes: Caur_3075
   KEGG R00616

2. ATP:thiamine diphosphotransferase, EC 2.7.6.2
   H(+) + AMP + Thiamine diphosphate <=> ATP + Thiamine  (intracellular)
   Genes: Caur_3075
   KEGG R00619

3. Thiamin hydrolase, EC 3.5.99.2
   H2O + Thiamine <=> H(+) + 4-amino-5-hydroxymethyl-2-methylpyrimidine + 5-(2-hydroxyethyl)-4-methylthiazole  (intracellular)
   Genes: Caur_0797
   KEGG R02133

4. ATP:4-amino-5-hydroxymethyl-2-methylpyrimidine 5-phosphotransferase, EC 2.7.1.49
   H(+) + ADP + 4-amino-2-methyl-5-phosphonatomethylpyrimidine(2-) <=> ATP + 4-amino-5-hydroxymethyl-2-methylpyrimidine  (intracellular)
   Genes: Caur_0373 or MetaCyc_GIXU_377_MONOMER
   KEGG R03471

5. ATP:4-methyl-5-(2-hydroxyethyl)-thiazole 2-phosphotransferase, EC 2.7.1.50
   H(+) + ADP + 4-methyl-5-(2-phosphonatooxyethyl)thiazole(2-) <=> ATP + 5-(2-hydroxyethyl)-4-methylthiazole  (intracellular)
   Genes: Caur_0375 or MetaCyc_GIXU_379_MONOMER
   KEGG R04448

6. Thiamin-triphosphate phosphohydrolase, EC 3.6.1.28
   Thiamin triphosphate + H2O <=> H(+) + Thiamine diphosphate + phosphate  (intracellular)
   Genes: Caur_3075
   KEGG R00618

7. ATP:thiamin-phosphate phosphotransferase, EC 2.7.4.16
   ATP + thiamine(1+) monophosphate(2-) <=> ADP + Thiamine diphosphate  (intracellular)
   KEGG R00617

8. L-cysteine:[ThiI] sulfurtransferase, EC 2.8.1.7
   L-cysteine zwitterion + [Enzyme]-cysteine <=> L-alanine zwitterion + [Enzyme]-S-sulfanylcysteine  (intracellular)
   Genes: Caur_1449 or Caur_3483
   KEGG R07460

9. ATP:4-amino-2-methyl-5-phosphomethylpyrimidine phosphotransferase, EC 2.7.4.7
   2-Methyl-4-amino-5-hydroxymethylpyrimidine diphosphate + ADP <=> ATP + 4-amino-2-methyl-5-phosphonatomethylpyrimidine(2-)  (intracellular)
   Genes: Caur_0373 or MetaCyc_GIXU_377_MONOMER
   KEGG R04509

10. 2-methyl-4-amino-5-hydroxymethylpyrimidine-diphosphate:4-methyl-5-(2-phosphoethyl)-thiazole 2-methyl-4-aminopyridine-5-methenyltransferase, EC 2.5.1.3
   H(+) + 2-Methyl-4-amino-5-hydroxymethylpyrimidine diphosphate + 4-methyl-5-(2-phosphonatooxyethyl)thiazole(2-) <=> diphosphate(3-) + thiamine(1+) monophosphate(2-)  (intracellular)
   Genes: Caur_0374 or MetaCyc_GIXU_378_MONOMER
   KEGG R03223

11. 1-Deoxy-D-xylulose-5-phosphate pyruvate-lyase (carboxylating), EC 2.2.1.7
   H(+) + pyruvate + D-glyceraldehyde 3-phosphate <=> CO(2) + 1-deoxy-D-xylulose 5-phosphate(2-)  (intracellular)
   KEGG R05636

Genes: Caur_3075, Caur_0797, Caur_1449, Caur_3483, Caur_0375, MetaCyc_GIXU_379_MONOMER, Caur_0373, MetaCyc_GIXU_377_MONOMER, Caur_0374, MetaCyc_GIXU_378_MONOMER

Subsystem: Thiamine metabolism